Valine, leucine, and isoleucine metabolism in an organism or community that the file does not name
Subsystem of Automatically generated model for Zebrafish-Liver-dko - Zebrafish-Liver-dko (SimonLammmm/ad-pd-retinoid), a genome-scale metabolic model of an organism or community that the file does not name. It holds 20 reactions.
The model file names no subsystems; reactions are grouped by the subsystem or pathway that their identifiers have in BiGG, VMH, KEGG or MetaCyc, so a group may be only a fragment of its pathway.

1. Propanoyl-CoA:carbon-dioxide ligase (ADP-forming) [mitochondria] (PPCOACm), EC 6.4.1.3
   ATP + Propanoyl-CoA + Bicarbonate -> ADP + Phosphate + (S)-Methylmalonyl-CoA  (mitochondrial matrix)

2. Methylmalonyl-CoA epimerase [mitochondria] (MMEm), EC 5.1.99.1
   (R)-Methylmalonyl-CoA <-> (S)-Methylmalonyl-CoA  (mitochondrial matrix)

3. 2-methylpropanoyl-CoA:(acceptor) 2,3-oxidoreductase [mitochondria] (ACOAD9m), EC 1.3.99.3, 1.3.8.1
   FAD + Isobutyryl-CoA -> FADH2 + 2-Methylprop-2-enoyl-CoA  (mitochondrial matrix)

4. (S)-3-Hydroxyisobutyryl-CoA hydro-lyase [mitochondria] (ECOAH12m), EC 4.2.1.17
   H2O + 2-Methylprop-2-enoyl-CoA -> (S)-3-Hydroxyisobutyryl-CoA  (mitochondrial matrix)

5. (S)-3-Hydroxyisobutyryl-CoA hydrolase [mitochondria] (3HBCOAHLm), EC 3.1.2.4
   H2O + (S)-3-Hydroxyisobutyryl-CoA -> CoA + (S)-3-Hydroxyisobutyrate  (mitochondrial matrix)

6. 3-Oxopropanoate:NAD+ oxidoreductase (decarboxylating, CoA-acetylating) [mitochondria] (MMTSADm), EC 1.2.1.18
   NAD+ + CoA + (S)-Methylmalonate semialdehyde -> NADH + H+ + (R)-Methylmalonyl-CoA  (mitochondrial matrix)

7. (R)-Methylmalonyl-CoA CoA-carbonylmutase [mitochondria] (MMMm), EC 5.4.99.2
   (R)-Methylmalonyl-CoA <-> Succinyl-CoA  (mitochondrial matrix)

8. succinyl-CoA:acetoacetate CoA-transferase [mitochondria] (OCOAT1m), EC 2.8.3.5
   Succinyl-CoA + Acetoacetate <-> Succinate + Acetoacetyl-CoA  (mitochondrial matrix)

9. 3-Methylbutanoyl-CoA:(acceptor) 2,3-oxidoreductase [mitochondria] (ACOAD8m), EC 1.3.99.10, 1.3.99.3
   FAD + Isovaleryl-CoA -> FADH2 + 3-Methylbut-2-enoyl-CoA  (mitochondrial matrix)

10. 3-Methylcrotonoyl-CoA:carbon-dioxide ligase (ADP-forming) [mitochondrial inner membrane] (MCCCrm), EC 6.4.1.4
   ATP + Bicarbonate + 3-Methylbut-2-enoyl-CoA -> ADP + Phosphate + 3-Methylglutaconyl-CoA  (mitochondrial matrix)

11. isopentenyl-diphosphate D-isomerase [cytosol] (THRD_L), EC 4.3.1.19
   L-Threonine -> Ammonia + 2-Oxobutanoate  (cytoplasm)

12. 2-oxoisovalerate dehydrogenase (acylating; 3-methyl-2-oxopentanoate), mitochondrial (OIVD3m), EC 1.2.1, 1.2.1.25
   NAD+ + CoA + (S)-3-Methyl-2-oxopentanoate -> NADH + CO2 + 2-Methylbutanoyl-CoA  (mitochondrial matrix)

13. (S)-2-methylbutanoyl-CoA:acceptor 2,3-oxidoreductase [mitochondria] (ACOAD10m), EC 1.3.99.3, 1.3.8.1
   FAD + 2-Methylbutanoyl-CoA -> FADH2 + Trans-2-Methylbut-2-enoyl-CoA  (mitochondrial matrix)

14. (2S,3S)-3-Hydroxy-2-methylbutanoyl-CoA hydro-liase [mitochondria] (ECOAH9m), EC 4.2.1.17
   H2O + Trans-2-Methylbut-2-enoyl-CoA -> (S)-3-Hydroxy-2-methylbutyryl-CoA  (mitochondrial matrix)

15. (2S,3S)-3-hydroxy-2-methylbutanoyl-CoA:NAD+ oxidoreductase [mitochondria] (HACD9m), EC 1.1.1.35, 1.1.1.178
   NAD+ + (S)-3-Hydroxy-2-methylbutyryl-CoA <-> NADH + H+ + 2-Methyl-3-acetoacetyl-CoA  (mitochondrial matrix)

16. L-Leucine:2-oxoglutarate aminotransferase [cytosol] (LEUTA), EC 2.6.1.42
   2-Oxoglutarate + L-Leucine <-> L-Glutamate + 4-Methyl-2-oxopentanoate  (cytoplasm)

17. L-Valine:2-oxoglutarate aminotransferase [cytosol] (VALTA), EC 2.6.1.42
   2-Oxoglutarate + L-Valine <-> L-Glutamate + 3-Methyl-2-oxobutanoate  (cytoplasm)

18. L-Isoleucine:2-oxoglutarate aminotransferase [cytosol] (ILETA), EC 2.6.1.42
   L-Glutamate + (S)-3-Methyl-2-oxopentanoate <-> 2-Oxoglutarate + L-Isoleucine  (cytoplasm)

19. L-Leucine:2-oxoglutarate aminotransferase [mitochondria] (LEUTAm), EC 2.6.1.42
   2-Oxoglutarate + L-Leucine <-> L-Glutamate + 4-Methyl-2-oxopentanoate  (mitochondrial matrix)

20. L-Isoleucine:2-oxoglutarate aminotransferase [mitochondria] (ILETAm), EC 2.6.1.42
   L-Glutamate + (S)-3-Methyl-2-oxopentanoate <-> 2-Oxoglutarate + L-Isoleucine  (mitochondrial matrix)